De Novo Triacylglycerol Biosynthesis TG(22:0/18:1(11Z)/18:1(11Z)) (SMP0019680, PW020555)

Organism: Homo sapiens
Category: Metabolic

Description
A triglyceride (TG, triacylglycerol, TAG, or triacylglyceride) is an ester derived from glycerol and three fatty acids. Triglycerides are the main constituents of body fat in humans and other animals, as well as vegetable fat. They are also present in the blood to enable the bidirectional transference of adipose fat and blood glucose from the liver, and are a major component of human skin oils. (Wikipedia) De novo biosynthesis of triglycerides is also known as the phosphatidic acid pathway, and it is mainly associated with the liver and adipose tissue. All membrane-localized enzymes are coloured dark green in the image. First, dihydroxyacetone phosphate (or glycerone phosphate) from glycolysis is used by the cytosolic enzyme glycerol-3-phosphate dehydrogenase [NAD(+)] to synthesize sn-glycerol 3-phosphate. Second, the mitochondrial outer membrane enzyme glycerol-3-phosphate acyltransferase esterifies an acyl-group to the sn-1 position of sn-glycerol 3-phosphate to form 1-acyl-sn-glycerol 3-phosphate (lysophosphatidic acid or LPA). The next three steps are localized to the endoplasmic reticulum membrane. The enzyme 1-acyl-sn-glycerol-3-phosphate acyltransferase converts LPA into phosphatidic acid (1,2-diacyl-sn-glycerol 3-phosphate) by esterifying an acyl-group to the sn-2 position of the glycerol backbone. Next, magnesium-dependent phosphatidate phosphatase catalyzes the conversion of phosphatidic acid into diacylglycerol. Last, the enzyme diacylglycerol O-acyltransferase synthesizes triacylglycerol from diacylglycerol and a fatty acyl-CoA.

Reactions
1. NADH + Dihydroxyacetone phosphate + Hydrogen Ion => NAD + Glycerol 3-phosphate; catalyst: Glycerol-3-phosphate dehydrogenase [NAD(+)], cytoplasmic (GPD1)
2. Docosanoyl-CoA + Glycerol 3-phosphate => Coenzyme A + LPA(22:0/0:0); catalyst: Glycerol-3-phosphate acyltransferase 1, mitochondrial (GPAM)
3. LPA(22:0/0:0) + cis-Vaccenoyl-CoA => Coenzyme A + PA(22:0/18:1(11Z)); catalyst: 1-acyl-sn-glycerol-3-phosphate acyltransferase alpha (AGPAT1)
4. Water + PA(22:0/18:1(11Z)) => DG(22:0/18:1(11Z)/0:0) + Phosphate; catalyst: Phosphatidate phosphatase LPIN1 (LPIN1)
5. DG(22:0/18:1(11Z)/0:0) + cis-Vaccenoyl-CoA => Coenzyme A + TG(22:0/18:1(11Z)/18:1(11Z)); catalyst: Diacylglycerol O-acyltransferase 1 (DGAT1)

Linked pathways
Glycolysis via Dihydroxyacetone phosphate

Proteins
Glycerol-3-phosphate acyltransferase 1, mitochondrial (GPAM, Q9HCL2); Glycerol-3-phosphate dehydrogenase [NAD(+)], cytoplasmic (GPD1, P21695); 1-acyl-sn-glycerol-3-phosphate acyltransferase alpha (AGPAT1, Q99943); Diacylglycerol O-acyltransferase 1 (DGAT1, O75907); Phosphatidate phosphatase LPIN1 (LPIN1, Q14693)

Metabolites
Coenzyme A; DG(22:0/18:1(11Z)/0:0); Dihydroxyacetone phosphate; Docosanoyl-CoA; Glycerol 3-phosphate; Hydrogen Ion; LPA(22:0/0:0); NAD; NADH; PA(22:0/18:1(11Z)); Phosphate; TG(22:0/18:1(11Z)/18:1(11Z)); Water; cis-Vaccenoyl-CoA

References
PMID 18238778, PMID 21873652, PMID 16214399, PMID 8944226, PMID 24549054, PMID 7772607, PMID 14702039, PMID 17974005